One subsystem of UTI89 (AuReMe/MeneVal), a genome-scale metabolic model of an organism or community that the file does not name: 18 reactions and 8 genes.

1. 3-oxo-meristoyl-[acyl-carrier protein] reductase
   a 3-oxotetradecanoyl-[acp] + NADPH + H+ => NADP+ + a (3R)-3-hydroxytetradecanoyl-[acp]  (cytosol)
   Genes: UTI89_C1218

2. 3-hydroxydecanoyl-[acyl-carrier-protein] dehydratase
   a (3R)-3-hydroxytetradecanoyl-[acp] => a (2E)-tetradec-2-enoyl-[acp] + H2O  (cytosol)
   Genes: UTI89_C1019

3. trans tetradec-2-enoyl-[acp] reductase
   a (2E)-tetradec-2-enoyl-[acp] + NADH + H+ => a myristoyl-[acp] + NAD+  (cytosol)
   Genes: UTI89_C1561

4. 3-oxo-palmitoyl-[acyl-carrier protein] synthase
   a myristoyl-[acp] + a malonyl-[acp] + H+ => a 3-oxohexadecanoyl-[acp] + CO2 + a soluble [acyl-carrier protein]  (cytosol)
   Genes: (UTI89_C1216) or (UTI89_C1221) or (UTI89_C2608)

5. 3-oxo-palmitoyl-[acyl-carrier protein] reductase
   NADPH + a 3-oxohexadecanoyl-[acp] + H+ => a (3R)-3-hydroxyhexadecanoyl-[acp] + NADP+  (cytosol)
   Genes: UTI89_C1218

6. 3-hydroxydecanoyl-[acyl-carrier-protein] dehydratase
   a (3R)-3-hydroxyhexadecanoyl-[acp] => H2O + a (2E)-hexadec-2-enoyl-[acp]  (cytosol)
   Genes: UTI89_C1019

7. trans hexadecenoyl-[acp] reductase
   NADH + H+ + a (2E)-hexadec-2-enoyl-[acp] => a palmitoyl-[acp] + NAD+  (cytosol)
   Genes: UTI89_C1561

8. 3-oxo-stearoyl-[acyl-carrier protein] synthase
   a palmitoyl-[acp] + H+ + a malonyl-[acp] => a 3-oxooctadecanoyl-[acp] + a soluble [acyl-carrier protein] + CO2  (cytosol)
   Genes: (UTI89_C1216) or (UTI89_C1221) or (UTI89_C2608)

9. 3-oxo-stearoyl-[acyl-carrier protein] reductase
   NADPH + H+ + a 3-oxooctadecanoyl-[acp] => NADP+ + a (3R)-3-hydroxyoctadecanoyl-[acp]  (cytosol)
   Genes: UTI89_C1218

10. 3-hydroxydecanoyl-[acyl-carrier-protein] dehydratase
   a (3R)-3-hydroxyoctadecanoyl-[acp] => a (2E)-octadec-2-enoyl-[acp] + H2O  (cytosol)
   Genes: UTI89_C1019

11. trans-octadec-2-enoyl-[acyl-carrier-protein] reductase
   NADH + H+ + a (2E)-octadec-2-enoyl-[acp] => NAD+ + a stearoyl-[acp]  (cytosol)
   Genes: UTI89_C1561

12. trehalose phosphatase
   6-O-α-mycolyl-trehalose 6-phosphate + H2O => α, α'-trehalose 6-α-mycolate + phosphate  (cytosol)
   Genes: UTI89_C2098

13. trehalose phosphatase
   6-O-cis-methoxy-mycolyl-trehalose 6-phosphate + H2O => trehalose-cis-methoxy-mono-mycolate + phosphate  (cytosol)
   Genes: UTI89_C2098

14. trehalose phosphatase
   6-O-trans-methoxy-mycolyl-trehalose 6-phosphate + H2O => trehalose-trans-methoxy-mono-mycolate + phosphate  (cytosol)
   Genes: UTI89_C2098

15. trehalose phosphatase
   6-O-cis-keto-mycolyl-trehalose 6-phosphate + H2O => trehalose-cis-keto-mono-mycolate + phosphate  (cytosol)
   Genes: UTI89_C2098

16. trehalose phosphatase
   6-O-trans-keto-mycolyl-trehalose 6-phosphate + H2O => trehalose-trans-keto-mono-mycolate + phosphate  (cytosol)
   Genes: UTI89_C2098

17. cis-cyclopropane-Δ19-37-hydroxy-38-methyl-C57:1-[acp] synthase
   S-adenosyl-L-methionine + a cis-delta19-37-methoxy-38-methyl-C57:1-[acp] => a cis-methoxy-C59-meroacyl-[acp] + S-adenosyl-L-homocysteine + H+  (cytosol)
   Genes: UTI89_C1852

18. cis-Δ21-39-hydroxy-40-methyl-C59:1-[acp] reductase
   S-adenosyl-L-methionine + a cis-delta21-39-oxo-40-methyl-C59:1-[acp] => S-adenosyl-L-homocysteine + H+ + a cis-keto-C60-meroacyl-[acp]  (cytosol)
   Genes: UTI89_C1852

Genes: UTI89_C1019, UTI89_C1218, UTI89_C1216, UTI89_C1221, UTI89_C2608, UTI89_C1561, UTI89_C2098, UTI89_C1852

Subsystem: mycolate biosynthesis